Pathway: Fatty acid metabolism - Planctellipticum variicoloris
KEGG pathway pvar01212
Organism: Planctellipticum variicoloris (Prokaryotes > Bacteria > Planctomycetota > Planctellipticum)
Genes are placed on KEGG's reference pathway by orthology. The organism may not use every step.
Class: Pathway map

## Fatty acid biosynthesis, elongation (module M00083, complete in this genome)
(1) Acetyl-[acyl-carrier protein] + Malonyl-[acyl-carrier protein] => Acetoacetyl-[acp]. Acetyl-[acyl-carrier protein] + Malonyl-[acyl-carrier protein] <=> Acetoacetyl-[acp] + CO2 + Acyl-carrier protein (R04355, EC 2.3.1.179). Catalysed by 3-oxoacyl-[acyl-carrier-protein] synthase II: SH412_001163, SH412_003172, fabF (SH412_003335), fabF (SH412_003894), SH412_005141.
(2) Acetoacetyl-[acp] => (3R)-3-Hydroxybutanoyl-[acyl-carrier protein]. (3R)-3-Hydroxybutanoyl-[acyl-carrier protein] + NADP+ <=> Acetoacetyl-[acp] + NADPH + H+ (R04533, EC 1.1.1.100). Catalysed by 3-oxoacyl-[acyl-carrier protein] reductase: SH412_002199, SH412_002755, SH412_003703, fabG (SH412_003897), SH412_004106, fabG (SH412_005385).
(3) (3R)-3-Hydroxybutanoyl-[acyl-carrier protein] => But-2-enoyl-[acyl-carrier protein]. (3R)-3-Hydroxybutanoyl-[acyl-carrier protein] <=> But-2-enoyl-[acyl-carrier protein] + H2O (R04428, EC 4.2.1.59). Catalysed by 3-hydroxyacyl-[acyl-carrier-protein] dehydratase: SH412_001233, SH412_003895, SH412_003898.
(4) But-2-enoyl-[acyl-carrier protein] => Butyryl-[acp]. Butyryl-[acp] + NAD+ <=> But-2-enoyl-[acyl-carrier protein] + NADH + H+ (R04429, EC 1.3.1.9). Catalysed by enoyl-[acyl-carrier protein] reductase I: SH412_004394. Alternatively: Butyryl-[acp] + NADP+ <=> But-2-enoyl-[acyl-carrier protein] + NADPH + H+ (R04430, EC 1.3.1.10). Catalysed by enoyl-[acyl-carrier protein] reductase I: SH412_004394.
(5) Butyryl-[acp] + Malonyl-[acyl-carrier protein] => 3-Oxohexanoyl-[acp]. Butyryl-[acp] + Malonyl-[acyl-carrier protein] <=> 3-Oxohexanoyl-[acp] + CO2 + Acyl-carrier protein (R04952, EC 2.3.1.179). Catalysed by 3-oxoacyl-[acyl-carrier-protein] synthase II: SH412_001163, SH412_003172, fabF, SH412_005141.
(6) 3-Oxohexanoyl-[acp] => (3R)-3-Hydroxyhexanoyl-[acyl-carrier protein]. (3R)-3-Hydroxyhexanoyl-[acyl-carrier protein] + NADP+ <=> 3-Oxohexanoyl-[acp] + NADPH + H+ (R04953, EC 1.1.1.100). Catalysed by 3-oxoacyl-[acyl-carrier protein] reductase: SH412_002199, SH412_002755, SH412_003703, fabG, SH412_004106.
(7) (3R)-3-Hydroxyhexanoyl-[acyl-carrier protein] => trans-Hex-2-enoyl-[acp]. (3R)-3-Hydroxyhexanoyl-[acyl-carrier protein] <=> trans-Hex-2-enoyl-[acp] + H2O (R04954, EC 4.2.1.59). Catalysed by 3-hydroxyacyl-[acyl-carrier-protein] dehydratase: SH412_001233, SH412_003895, SH412_003898.
(8) trans-Hex-2-enoyl-[acp] => Hexanoyl-[acp]. Hexanoyl-[acp] + NAD+ <=> trans-Hex-2-enoyl-[acp] + NADH + H+ (R04955, EC 1.3.1.9). Catalysed by enoyl-[acyl-carrier protein] reductase I: SH412_004394. Alternatively: Hexanoyl-[acp] + NADP+ <=> trans-Hex-2-enoyl-[acp] + NADPH + H+ (R04956, EC 1.3.1.10). Catalysed by enoyl-[acyl-carrier protein] reductase I: SH412_004394.
(9) Hexanoyl-[acp] + Malonyl-[acyl-carrier protein] => 3-Oxooctanoyl-[acp]. Hexanoyl-[acp] + Malonyl-[acyl-carrier protein] <=> 3-Oxooctanoyl-[acp] + CO2 + Acyl-carrier protein (R04957, EC 2.3.1.179). Catalysed by 3-oxoacyl-[acyl-carrier-protein] synthase II: SH412_001163, SH412_003172, fabF, SH412_005141.
(10) 3-Oxooctanoyl-[acp] => (3R)-3-Hydroxyoctanoyl-[acyl-carrier protein]. (3R)-3-Hydroxyoctanoyl-[acyl-carrier protein] + NADP+ <=> 3-Oxooctanoyl-[acp] + NADPH + H+ (R04536, EC 1.1.1.100). Catalysed by 3-oxoacyl-[acyl-carrier protein] reductase: SH412_002199, SH412_002755, SH412_003703, fabG, SH412_004106.
(11) (3R)-3-Hydroxyoctanoyl-[acyl-carrier protein] => trans-Oct-2-enoyl-[acp]. (3R)-3-Hydroxyoctanoyl-[acyl-carrier protein] <=> trans-Oct-2-enoyl-[acp] + H2O (R04537, EC 4.2.1.59). Catalysed by 3-hydroxyacyl-[acyl-carrier-protein] dehydratase: SH412_001233, SH412_003895, SH412_003898.
(12) trans-Oct-2-enoyl-[acp] => Octanoyl-[acp]. Octanoyl-[acp] + NAD+ <=> trans-Oct-2-enoyl-[acp] + NADH + H+ (R04958, EC 1.3.1.9). Catalysed by enoyl-[acyl-carrier protein] reductase I: SH412_004394. Alternatively: Octanoyl-[acp] + NADP+ <=> trans-Oct-2-enoyl-[acp] + NADPH + H+ (R04959, EC 1.3.1.10). Catalysed by enoyl-[acyl-carrier protein] reductase I: SH412_004394.
(13) Octanoyl-[acp] + Malonyl-[acyl-carrier protein] => 3-Oxodecanoyl-[acp]. Octanoyl-[acp] + Malonyl-[acyl-carrier protein] <=> 3-Oxodecanoyl-[acp] + CO2 + Acyl-carrier protein (R04960, EC 2.3.1.179). Catalysed by 3-oxoacyl-[acyl-carrier-protein] synthase II: SH412_001163, SH412_003172, fabF, SH412_005141.
(14) 3-Oxodecanoyl-[acp] => (3R)-3-Hydroxydecanoyl-[acyl-carrier protein]. (3R)-3-Hydroxydecanoyl-[acyl-carrier protein] + NADP+ <=> 3-Oxodecanoyl-[acp] + NADPH (R04534, EC 1.1.1.100). Catalysed by 3-oxoacyl-[acyl-carrier protein] reductase: SH412_002199, SH412_002755, SH412_003703, fabG, SH412_004106.
(15) (3R)-3-Hydroxydecanoyl-[acyl-carrier protein] => trans-Dec-2-enoyl-[acp]. (3R)-3-Hydroxydecanoyl-[acyl-carrier protein] <=> trans-Dec-2-enoyl-[acp] + H2O (R04535, EC 4.2.1.59). Catalysed by 3-hydroxyacyl-[acyl-carrier-protein] dehydratase: SH412_001233, SH412_003895, SH412_003898.
(16) trans-Dec-2-enoyl-[acp] => Decanoyl-[acp]. Decanoyl-[acp] + NAD+ <=> trans-Dec-2-enoyl-[acp] + NADH + H+ (R04961, EC 1.3.1.9). Catalysed by enoyl-[acyl-carrier protein] reductase I: SH412_004394. Alternatively: Decanoyl-[acp] + NADP+ <=> trans-Dec-2-enoyl-[acp] + NADPH + H+ (R04962, EC 1.3.1.10). Catalysed by enoyl-[acyl-carrier protein] reductase I: SH412_004394.
(17) Decanoyl-[acp] + Malonyl-[acyl-carrier protein] => 3-Oxododecanoyl-[acp]. Decanoyl-[acp] + Malonyl-[acyl-carrier protein] <=> 3-Oxododecanoyl-[acp] + CO2 + Acyl-carrier protein (R04963, EC 2.3.1.179). Catalysed by 3-oxoacyl-[acyl-carrier-protein] synthase II: SH412_001163, SH412_003172, fabF, SH412_005141.
(18) 3-Oxododecanoyl-[acp] => (3R)-3-Hydroxydodecanoyl-[acyl-carrier protein]. (3R)-3-Hydroxydodecanoyl-[acyl-carrier protein] + NADP+ <=> 3-Oxododecanoyl-[acp] + NADPH + H+ (R04964, EC 1.1.1.100). Catalysed by 3-oxoacyl-[acyl-carrier protein] reductase: SH412_002199, SH412_002755, SH412_003703, fabG, SH412_004106.
(19) (3R)-3-Hydroxydodecanoyl-[acyl-carrier protein] => trans-Dodec-2-enoyl-[acp]. (3R)-3-Hydroxydodecanoyl-[acyl-carrier protein] <=> trans-Dodec-2-enoyl-[acp] + H2O (R04965, EC 4.2.1.59). Catalysed by 3-hydroxyacyl-[acyl-carrier-protein] dehydratase: SH412_001233, SH412_003895, SH412_003898.
(20) trans-Dodec-2-enoyl-[acp] => Dodecanoyl-[acyl-carrier protein]. Dodecanoyl-[acyl-carrier protein] + NAD+ <=> trans-Dodec-2-enoyl-[acp] + NADH + H+ (R04724, EC 1.3.1.9). Catalysed by enoyl-[acyl-carrier protein] reductase I: SH412_004394. Alternatively: Dodecanoyl-[acyl-carrier protein] + NADP+ <=> trans-Dodec-2-enoyl-[acp] + NADPH + H+ (R04725, EC 1.3.1.10). Catalysed by enoyl-[acyl-carrier protein] reductase I: SH412_004394.
(21) Dodecanoyl-[acyl-carrier protein] + Malonyl-[acyl-carrier protein] => 3-Oxotetradecanoyl-[acp]. Dodecanoyl-[acyl-carrier protein] + Malonyl-[acyl-carrier protein] <=> 3-Oxotetradecanoyl-[acp] + CO2 + Acyl-carrier protein (R04726, EC 2.3.1.179). Catalysed by 3-oxoacyl-[acyl-carrier-protein] synthase II: SH412_001163, SH412_003172, fabF, SH412_005141.
(22) 3-Oxotetradecanoyl-[acp] => (3R)-3-Hydroxytetradecanoyl-[acyl-carrier protein]. (3R)-3-Hydroxytetradecanoyl-[acyl-carrier protein] + NADP+ <=> 3-Oxotetradecanoyl-[acp] + NADPH + H+ (R04566, EC 1.1.1.100). Catalysed by 3-oxoacyl-[acyl-carrier protein] reductase: SH412_002199, SH412_002755, SH412_003703, fabG, SH412_004106.
(23) (3R)-3-Hydroxytetradecanoyl-[acyl-carrier protein] => trans-Tetradec-2-enoyl-[acp]. (3R)-3-Hydroxytetradecanoyl-[acyl-carrier protein] <=> trans-Tetradec-2-enoyl-[acp] + H2O (R04568, EC 4.2.1.59). Catalysed by 3-hydroxyacyl-[acyl-carrier-protein] dehydratase: SH412_001233, SH412_003895, SH412_003898.
(24) trans-Tetradec-2-enoyl-[acp] => Tetradecanoyl-[acp]. Tetradecanoyl-[acp] + NAD+ <=> trans-Tetradec-2-enoyl-[acp] + NADH + H+ (R04966, EC 1.3.1.9). Catalysed by enoyl-[acyl-carrier protein] reductase I: SH412_004394. Alternatively: Tetradecanoyl-[acp] + NADP+ <=> trans-Tetradec-2-enoyl-[acp] + NADPH + H+ (R04967, EC 1.3.1.10). Catalysed by enoyl-[acyl-carrier protein] reductase I: SH412_004394.
(25) Tetradecanoyl-[acp] + Malonyl-[acyl-carrier protein] => 3-Oxohexadecanoyl-[acp]. Tetradecanoyl-[acp] + Malonyl-[acyl-carrier protein] <=> 3-Oxohexadecanoyl-[acp] + CO2 + Acyl-carrier protein (R04968, EC 2.3.1.179). Catalysed by 3-oxoacyl-[acyl-carrier-protein] synthase II: SH412_001163, SH412_003172, fabF, SH412_005141.
(26) 3-Oxohexadecanoyl-[acp] => (3R)-3-Hydroxypalmitoyl-[acyl-carrier protein]. (3R)-3-Hydroxypalmitoyl-[acyl-carrier protein] + NADP+ <=> 3-Oxohexadecanoyl-[acp] + NADPH + H+ (R04543, EC 1.1.1.100). Catalysed by 3-oxoacyl-[acyl-carrier protein] reductase: SH412_002199, SH412_002755, SH412_003703, fabG, SH412_004106.
(27) (3R)-3-Hydroxypalmitoyl-[acyl-carrier protein] => trans-Hexadec-2-enoyl-[acp]. (3R)-3-Hydroxypalmitoyl-[acyl-carrier protein] <=> trans-Hexadec-2-enoyl-[acp] + H2O (R04544, EC 4.2.1.59). Catalysed by 3-hydroxyacyl-[acyl-carrier-protein] dehydratase: SH412_001233, SH412_003895, SH412_003898.
(28) trans-Hexadec-2-enoyl-[acp] => Hexadecanoyl-[acp]. Hexadecanoyl-[acp] + NAD+ <=> trans-Hexadec-2-enoyl-[acp] + NADH + H+ (R04969, EC 1.3.1.9). Catalysed by enoyl-[acyl-carrier protein] reductase I: SH412_004394. Alternatively: Hexadecanoyl-[acp] + NADP+ <=> trans-Hexadec-2-enoyl-[acp] + NADPH + H+ (R04970, EC 1.3.1.10). Catalysed by enoyl-[acyl-carrier protein] reductase I: SH412_004394.

## Fatty acid biosynthesis, initiation (module M00082, complete in this genome)
(1) Acetyl-CoA => Malonyl-CoA. ATP + Acetyl-CoA + HCO3- <=> ADP + Orthophosphate + Malonyl-CoA (R00742, EC 6.4.1.2). Catalysed by acetyl-CoA carboxylase, biotin carboxylase subunit: accC (SH412_000981); acetyl-CoA carboxylase carboxyl transferase subunit alpha: SH412_002790; acetyl-CoA carboxylase carboxyl transferase subunit beta: accD (SH412_002204); acetyl-CoA carboxylase biotin carboxyl carrier protein: accB (SH412_000980).
(2) Malonyl-CoA => Malonyl-[acyl-carrier protein]. Malonyl-CoA + Acyl-carrier protein <=> CoA + Malonyl-[acyl-carrier protein] (R01626, EC 2.3.1.39). Catalysed by [acyl-carrier-protein] S-malonyltransferase: SH412_002744, fabD (SH412_003195).
(3) From the substrate of step 1: Acetyl-CoA => Acetyl-[acyl-carrier protein]. Reaction R01624. No gene is listed for this step.
(4) Acetyl-[acyl-carrier protein] + Malonyl-[acyl-carrier protein] => Acetoacetyl-[acp]. Reaction R04355 (SH412_001163, SH412_003172, fabF, SH412_005141), as in step 1 of module M00083.
- Alternative to steps 3-4: Acetyl-CoA + Malonyl-[acyl-carrier protein] => Acetoacetyl-[acp]. Acetyl-CoA + Malonyl-[acyl-carrier protein] <=> Acetoacetyl-[acp] + CoA + CO2 (R10707, EC 2.3.1.180). Catalysed by 3-oxoacyl-[acyl-carrier-protein] synthase III: SH412_000115.

## Further reactions
- 3-Oxohexanoyl-CoA <=> Butanoyl-CoA + Acetyl-CoA. Acetyl-CoA + Butanoyl-CoA <=> CoA + 3-Oxohexanoyl-CoA (R01177, EC 2.3.1.9). Catalysed by acetyl-CoA C-acetyltransferase: SH412_005387.
- Acetoacetyl-CoA <=> Acetyl-CoA. 2 Acetyl-CoA <=> CoA + Acetoacetyl-CoA (R00238, EC 2.3.1.9). Catalysed by acetyl-CoA C-acetyltransferase: SH412_005387.
- Hexadecanoyl-[acp] => 3-Oxostearoyl-[acp]. Hexadecanoyl-[acp] + Malonyl-[acyl-carrier protein] <=> 3-Oxostearoyl-[acp] + Acyl-carrier protein + CO2 (R07762, EC 2.3.1.179). Catalysed by 3-oxoacyl-[acyl-carrier-protein] synthase II: SH412_001163, SH412_003172, fabF, SH412_005141.
- 3-Oxostearoyl-[acp] => (3R)-3-Hydroxyoctadecanoyl-[acyl-carrier protein]. 3-Oxostearoyl-[acp] + NADPH + H+ <=> (3R)-3-Hydroxyoctadecanoyl-[acyl-carrier protein] + NADP+ (R07763, EC 1.1.1.100). Catalysed by 3-oxoacyl-[acyl-carrier protein] reductase: SH412_002199, SH412_002755, SH412_003703, fabG, SH412_004106.
- (3R)-3-Hydroxyoctadecanoyl-[acyl-carrier protein] => (2E)-Octadecenoyl-[acp]. (3R)-3-Hydroxyoctadecanoyl-[acyl-carrier protein] <=> (2E)-Octadecenoyl-[acp] + H2O (R07764, EC 2.3.1.-, 4.2.1.-). Catalysed by 3-hydroxyacyl-[acyl-carrier-protein] dehydratase: SH412_001233, SH412_003895, SH412_003898.
- (2E)-Octadecenoyl-[acp] => Octadecanoyl-[acyl-carrier protein]. (2E)-Octadecenoyl-[acp] + NADH + H+ <=> Octadecanoyl-[acyl-carrier protein] + NAD+ (R07765, EC 1.3.1.9). Catalysed by enoyl-[acyl-carrier protein] reductase I: SH412_004394.

## Modules complete in this genome
- Fatty acid biosynthesis, initiation (M00082)
- Fatty acid biosynthesis, elongation (M00083)
